Pathway: 2-Oxocarboxylic acid metabolism - Aureibacter tunicatorum
KEGG pathway atk01210
Organism: Aureibacter tunicatorum (Prokaryotes > Bacteria > Bacteroidota > Aureibacter)
Projected from a reference pathway through KEGG orthologs, so not all of it need apply to this organism.
Class: Pathway map

2-Oxocarboxylic acids, also called 2-oxo acids and alpha-keto acids, are the most elementary set of metabolites that includes pyruvate (2-oxopropanoate), 2-oxobutanoate, oxaloacetate (2-oxosuccinate) and 2-oxoglutarate. This diagram illustrates the architecture of chain extension and modification reaction modules for 2-oxocarboxylic acids. The chain extension module RM001 is a tricarboxylic pathway where acetyl-CoA derived carbon is used to extend the chain length by one. The chain modification modules RM002 (including RM032) and RM033, together with a reductive amination step (RC00006 or RC00036), generate basic and branched-chain amino acids, respectively. The modification module RM030 is used in the biosynthesis of glucosinolates, a class of plant secondary metabolites, for conversion to oxime followed by addition of thio-glucose moiety. Furthermore, the chain extension from 2-oxoadipate to 2-oxosuberate is followed by coenzyme B biosynthesis in methonogenic archaea.

## Valine/isoleucine biosynthesis, pyruvate => valine / 2-oxobutanoate => isoleucine (module M00019, complete in this genome)
1) Pyruvate => (S)-2-Acetolactate. (S)-2-Acetolactate + CO2 <=> 2 Pyruvate (R00226, EC 2.2.1.6). Catalysed by acetolactate synthase I/II/III large subunit: AUTU_08550, ilvB (AUTU_24640); acetolactate synthase I/III small subunit: ilvH (AUTU_24650).
2) (S)-2-Acetolactate <=> 3-Hydroxy-3-methyl-2-oxobutanoic acid (R05071, EC 1.1.1.86). Catalysed by ketol-acid reductoisomerase: ilvC (AUTU_23140).
3) 3-Hydroxy-3-methyl-2-oxobutanoic acid => (R)-2,3-Dihydroxy-3-methylbutanoate. (R)-2,3-Dihydroxy-3-methylbutanoate + NADP+ <=> 3-Hydroxy-3-methyl-2-oxobutanoic acid + NADPH + H+ (R04440, EC 1.1.1.86). Catalysed by ketol-acid reductoisomerase: ilvC.
  Alternative to steps 2-3: (S)-2-Acetolactate => (R)-2,3-Dihydroxy-3-methylbutanoate. (R)-2,3-Dihydroxy-3-methylbutanoate + NADP+ <=> (S)-2-Acetolactate + NADPH + H+ (R04439, EC 1.1.1.86). Catalysed by ketol-acid reductoisomerase: ilvC.
4) (R)-2,3-Dihydroxy-3-methylbutanoate => 3-Methyl-2-oxobutanoic acid. (R)-2,3-Dihydroxy-3-methylbutanoate <=> 3-Methyl-2-oxobutanoic acid + H2O (R04441, EC 4.2.1.9). Catalysed by dihydroxy-acid dehydratase: ilvD (AUTU_24630).
5) 3-Methyl-2-oxobutanoic acid <=> L-Valine. L-Valine + 2-Oxoglutarate <=> 3-Methyl-2-oxobutanoic acid + L-Glutamate (R01214, EC 2.6.1.42). Catalysed by branched-chain amino acid aminotransferase: AUTU_09300.
6) New starting compound: 2-Oxobutanoate => (S)-2-Aceto-2-hydroxybutanoate. Pyruvate + 2-Oxobutanoate <=> (S)-2-Aceto-2-hydroxybutanoate + CO2 (R08648, EC 2.2.1.6). Catalysed by acetolactate synthase I/II/III large subunit: AUTU_08550, ilvB; acetolactate synthase I/III small subunit: ilvH.
7) (S)-2-Aceto-2-hydroxybutanoate <=> (R)-3-Hydroxy-3-methyl-2-oxopentanoate (R05069, EC 1.1.1.86). Catalysed by ketol-acid reductoisomerase: ilvC.
8) (R)-3-Hydroxy-3-methyl-2-oxopentanoate => (R)-2,3-Dihydroxy-3-methylpentanoate. (R)-2,3-Dihydroxy-3-methylpentanoate + NADP+ <=> (R)-3-Hydroxy-3-methyl-2-oxopentanoate + NADPH + H+ (R05068, EC 1.1.1.86). Catalysed by ketol-acid reductoisomerase: ilvC.
9) (R)-2,3-Dihydroxy-3-methylpentanoate => (S)-3-Methyl-2-oxopentanoic acid. (R)-2,3-Dihydroxy-3-methylpentanoate <=> (S)-3-Methyl-2-oxopentanoic acid + H2O (R05070, EC 4.2.1.9). Catalysed by dihydroxy-acid dehydratase: ilvD.
10) (S)-3-Methyl-2-oxopentanoic acid <=> L-Isoleucine. L-Isoleucine + 2-Oxoglutarate <=> (S)-3-Methyl-2-oxopentanoic acid + L-Glutamate (R02199, EC 2.6.1.42). Catalysed by branched-chain amino acid aminotransferase: AUTU_09300.

## Citrate cycle, first carbon oxidation, oxaloacetate => 2-oxoglutarate (module M00010, complete in this genome)
1) Oxaloacetate + Acetyl-CoA => Citrate. Citrate + CoA <=> Acetyl-CoA + H2O + Oxaloacetate (R00351, EC 2.3.3.1). Catalysed by citrate synthase: gltA (AUTU_15300).
2) Citrate => Isocitrate. Citrate <=> cis-Aconitate + H2O (R01325, EC 4.2.1.3). Catalysed by aconitate hydratase: AUTU_15450, acnA (AUTU_25800). Then: Isocitrate <=> cis-Aconitate + H2O (R01900, EC 4.2.1.3). Catalysed by aconitate hydratase: AUTU_15450, acnA. Alternatively: Citrate <=> Isocitrate (R01324, EC 4.2.1.3). Catalysed by aconitate hydratase: AUTU_15450, acnA.
3) Isocitrate => 2-Oxoglutarate. Isocitrate + NADP+ <=> Oxalosuccinate + NADPH + H+ (R01899, EC 1.1.1.42). Catalysed by isocitrate dehydrogenase: leuB_2 (AUTU_02380), AUTU_22330. Then: Oxalosuccinate <=> 2-Oxoglutarate + CO2 (R00268, EC 1.1.1.42). Catalysed by isocitrate dehydrogenase: leuB_2, AUTU_22330. Alternatively: Isocitrate + NADP+ <=> 2-Oxoglutarate + CO2 + NADPH + H+ (R00267, EC 1.1.1.42). Catalysed by isocitrate dehydrogenase: leuB_2, AUTU_22330.

## Leucine biosynthesis, 2-oxoisovalerate => 2-oxoisocaproate (module M00432, complete in this genome)
1) 3-Methyl-2-oxobutanoic acid + Acetyl-CoA => alpha-Isopropylmalate. alpha-Isopropylmalate + CoA <=> Acetyl-CoA + 3-Methyl-2-oxobutanoic acid + H2O (R01213, EC 2.3.3.13). Catalysed by 2-isopropylmalate synthase: leuA (AUTU_02120).
2) alpha-Isopropylmalate => (2R,3S)-3-Isopropylmalate. alpha-Isopropylmalate <=> 2-Isopropylmaleate + H2O (R03968, EC 4.2.1.33). Catalysed by 3-isopropylmalate/(R)-2-methylmalate dehydratase large subunit: leuC (AUTU_02130); 3-isopropylmalate/(R)-2-methylmalate dehydratase small subunit: AUTU_02140. Then: (2R,3S)-3-Isopropylmalate <=> 2-Isopropylmaleate + H2O (R04001, EC 4.2.1.33). Catalysed by 3-isopropylmalate/(R)-2-methylmalate dehydratase large subunit: leuC; 3-isopropylmalate/(R)-2-methylmalate dehydratase small subunit: AUTU_02140.
3) (2R,3S)-3-Isopropylmalate => 4-Methyl-2-oxopentanoate. (2R,3S)-3-Isopropylmalate + NAD+ <=> (2S)-2-Isopropyl-3-oxosuccinate + NADH + H+ (R04426, EC 1.1.1.85). Catalysed by 3-isopropylmalate dehydrogenase: leuB_1 (AUTU_02150). Then: 4-Methyl-2-oxopentanoate + CO2 <=> (2S)-2-Isopropyl-3-oxosuccinate (R01652). Non-enzymatic.

## Ornithine biosynthesis, glutamate => ornithine (module M00028, partly present)
1) L-Glutamate => N-Acetyl-L-glutamate. Reaction R00259. No gene is listed for this step.
2) N-Acetyl-L-glutamate => N-Acetyl-L-glutamate 5-phosphate. ATP + N-Acetyl-L-glutamate <=> ADP + N-Acetyl-L-glutamate 5-phosphate (R02649, EC 2.7.2.8). Catalysed by acetylglutamate kinase: argB (AUTU_17110).
3) N-Acetyl-L-glutamate 5-phosphate => N-Acetyl-L-glutamate 5-semialdehyde. N-Acetyl-L-glutamate 5-semialdehyde + Orthophosphate + NADP+ <=> N-Acetyl-L-glutamate 5-phosphate + NADPH + H+ (R03443, EC 1.2.1.38). Catalysed by N-acetyl-gamma-glutamyl-phosphate reductase: argC (AUTU_17140).
4) N-Acetyl-L-glutamate 5-semialdehyde => N-Acetylornithine. N-Acetylornithine + 2-Oxoglutarate <=> N-Acetyl-L-glutamate 5-semialdehyde + L-Glutamate (R02283, EC 2.6.1.11). Catalysed by acetylornithine/N-succinyldiaminopimelate aminotransferase: argD_1 (AUTU_17130).
5) N-Acetylornithine => L-Ornithine. N-Acetylornithine + H2O <=> Acetate + L-Ornithine (R00669, EC 3.5.1.16). Catalysed by acetylornithine deacetylase: AUTU_17100.

## Isoleucine biosynthesis, pyruvate => 2-oxobutanoate (module M00535, partly present)
1) Pyruvate => (R)-2-Methylmalate. Reaction R07399. No gene is listed for this step.
2) (R)-2-Methylmalate => 2-Methylmaleate. (R)-2-Methylmalate <=> 2-Methylmaleate + H2O (R03896, EC 4.2.1.35). Catalysed by 3-isopropylmalate/(R)-2-methylmalate dehydratase large subunit: leuC; 3-isopropylmalate/(R)-2-methylmalate dehydratase small subunit: AUTU_02140.
3) 2-Methylmaleate => D-erythro-3-Methylmalate. 2-Methylmaleate + H2O <=> D-erythro-3-Methylmalate (R03898, EC 4.2.1.35). Catalysed by 3-isopropylmalate/(R)-2-methylmalate dehydratase large subunit: leuC; 3-isopropylmalate/(R)-2-methylmalate dehydratase small subunit: AUTU_02140.
4) D-erythro-3-Methylmalate => 2-Oxobutanoate. 2-Oxobutanoate + CO2 + NADH + H+ <=> D-erythro-3-Methylmalate + NAD+ (R00994, EC 1.1.1.85). Catalysed by 3-isopropylmalate dehydrogenase: leuB_1.

## Further reactions
  L-Aspartate => 4-Phospho-L-aspartate. ATP + L-Aspartate <=> ADP + 4-Phospho-L-aspartate (R00480, EC 2.7.2.4). Catalysed by aspartate kinase: AUTU_37930.
  4-Phospho-L-aspartate => L-Aspartate 4-semialdehyde. L-Aspartate 4-semialdehyde + Orthophosphate + NADP+ <=> 4-Phospho-L-aspartate + NADPH + H+ (R02291, EC 1.2.1.11). Catalysed by aspartate-semialdehyde dehydrogenase: asd (AUTU_04600).
  Links 2-Oxoglutarate + L-Phenylalanine and L-Glutamate + Phenylpyruvate. L-Phenylalanine + 2-Oxoglutarate <=> Phenylpyruvate + L-Glutamate (R00694, EC 2.6.1.1). Catalysed by aspartate aminotransferase: AUTU_02810.
  Links 2-Oxoglutarate + L-Tyrosine and L-Glutamate + 3-(4-Hydroxyphenyl)pyruvate. L-Tyrosine + 2-Oxoglutarate <=> 3-(4-Hydroxyphenyl)pyruvate + L-Glutamate (R00734, EC 2.6.1.1). Catalysed by aspartate aminotransferase: AUTU_02810.
  2-Oxoglutarate => Succinyl-CoA. 2-Oxoglutarate + CoA + NAD+ <=> Succinyl-CoA + CO2 + NADH + H+ (R08549, EC 1.2.1.105). Catalysed by 2-oxoglutarate dehydrogenase E1 component: sucA (AUTU_38610); dihydrolipoyl dehydrogenase: lpdA2 (AUTU_35720), lpdA1 (AUTU_38590); 2-oxoglutarate dehydrogenase E2 component (dihydrolipoamide succinyltransferase): bfmBB (AUTU_11780), sucB (AUTU_38600).
  2-Oxoadipate => Glutaryl-CoA. 2-Oxoadipate + CoA + NAD+ <=> Glutaryl-CoA + CO2 + NADH + H+ (R01933, EC 1.2.1.-). Catalysed by dihydrolipoyl dehydrogenase: lpdA2, lpdA1; 2-oxoglutarate dehydrogenase E2 component (dihydrolipoamide succinyltransferase): bfmBB, sucB.
  Pyruvate => Acetyl-CoA. Pyruvate + CoA + NAD+ <=> Acetyl-CoA + CO2 + NADH + H+ (R00209, EC 1.2.1.104). Catalysed by pyruvate dehydrogenase E1 component subunit alpha: pdhA (AUTU_37900); pyruvate dehydrogenase E1 component subunit beta: pdhB (AUTU_06960); dihydrolipoyl dehydrogenase: lpdA2, lpdA1; pyruvate dehydrogenase E2 component (dihydrolipoyllysine-residue acetyltransferase): pdhC (AUTU_18730).
  3-Methyl-2-oxobutanoic acid => 2-Methylpropanoyl-CoA. 3-Methyl-2-oxobutanoic acid + CoA + NAD+ <=> 2-Methylpropanoyl-CoA + CO2 + NADH + H+ (R01210, EC 1.2.1.25). Catalysed by dihydrolipoyl dehydrogenase: lpdA2, lpdA1.
  2-Oxobutanoate <=> (S)-2-Aminobutanoate. (S)-2-Aminobutanoate + 2-Oxoglutarate <=> 2-Oxobutanoate + L-Glutamate (R10991, EC 2.6.1.42). Catalysed by branched-chain amino acid aminotransferase: AUTU_09300.
  (S)-3-Methyl-2-oxopentanoic acid => (S)-2-Methylbutanoyl-CoA. (S)-3-Methyl-2-oxopentanoic acid + CoA + NAD+ <=> (S)-2-Methylbutanoyl-CoA + CO2 + NADH + H+ (R03171, EC 1.2.1.25). Catalysed by dihydrolipoyl dehydrogenase: lpdA2, lpdA1.
  Oxaloacetate <=> L-Aspartate. L-Aspartate + 2-Oxoglutarate <=> Oxaloacetate + L-Glutamate (R00355, EC 2.6.1.1). Catalysed by aspartate aminotransferase: AUTU_02810.
  alpha-Isopropylmalate => (2R,3S)-3-Isopropylmalate. (2R,3S)-3-Isopropylmalate <=> alpha-Isopropylmalate (R10170, EC 4.2.1.33). Catalysed by 3-isopropylmalate/(R)-2-methylmalate dehydratase large subunit: leuC; 3-isopropylmalate/(R)-2-methylmalate dehydratase small subunit: AUTU_02140.
  (2R,3S)-3-Isopropylmalate => 4-Methyl-2-oxopentanoate. (2R,3S)-3-Isopropylmalate + NAD+ <=> 4-Methyl-2-oxopentanoate + CO2 + NADH + H+ (R10052, EC 1.1.1.85). Catalysed by 3-isopropylmalate dehydrogenase: leuB_1.
  4-Methyl-2-oxopentanoate <=> L-Leucine. L-Leucine + 2-Oxoglutarate <=> 4-Methyl-2-oxopentanoate + L-Glutamate (R01090, EC 2.6.1.42). Catalysed by branched-chain amino acid aminotransferase: AUTU_09300.
  4-Methyl-2-oxopentanoate => 3-Methylbutanoyl-CoA. 4-Methyl-2-oxopentanoate + CoA + NAD+ <=> 3-Methylbutanoyl-CoA + CO2 + NADH + H+ (R01651, EC 1.2.1.25). Catalysed by dihydrolipoyl dehydrogenase: lpdA2, lpdA1.
  2-(2'-Methylthio)ethylmalic acid <=> 3-(2'-Methylthio)ethylmalic acid (R08620, EC 4.2.1.170). Catalysed by 3-isopropylmalate/(R)-2-methylmalate dehydratase large subunit: leuC.
  Links 2-Oxo-5-methylthiopentanoic acid and Homomethionine. 2-Oxo-5-methylthiopentanoic acid + L-Amino acid <=> Homomethionine + 2-Oxo acid (R08622, EC 2.6.1.-). Catalysed by branched-chain amino acid aminotransferase: AUTU_09300.
  2-(3'-Methylthio)propylmalic acid <=> 3-(3'-Methylthio)propylmalic acid (R08624, EC 4.2.1.170). Catalysed by 3-isopropylmalate/(R)-2-methylmalate dehydratase large subunit: leuC.
  Links 2-Oxo-6-methylthiohexanoic acid and Dihomomethionine. 2-Oxo-6-methylthiohexanoic acid + L-Amino acid <=> Dihomomethionine + 2-Oxo acid (R08626, EC 2.6.1.-). Catalysed by branched-chain amino acid aminotransferase: AUTU_09300.
  2-(4'-Methylthio)butylmalic acid <=> 3-(4'-Methylthio)butylmalic acid (R08628, EC 4.2.1.170). Catalysed by 3-isopropylmalate/(R)-2-methylmalate dehydratase large subunit: leuC.
  2-(5'-Methylthio)pentylmalic acid <=> 3-(5'-Methylthio)pentylmalic acid (R08634, EC 4.2.1.170). Catalysed by 3-isopropylmalate/(R)-2-methylmalate dehydratase large subunit: leuC.
  2-(6'-Methylthio)hexylmalic acid <=> 3-(6'-Methylthio)hexylmalic acid (R08641, EC 4.2.1.170). Catalysed by 3-isopropylmalate/(R)-2-methylmalate dehydratase large subunit: leuC.
  2-(7'-Methylthio)heptylmalic acid <=> 3-(7'-Methylthio)heptylmalic acid (R08645, EC 4.2.1.170). Catalysed by 3-isopropylmalate/(R)-2-methylmalate dehydratase large subunit: leuC.

## Modules complete in this genome
  Valine/isoleucine biosynthesis, pyruvate => valine / 2-oxobutanoate => isoleucine (M00019)
  Citrate cycle, first carbon oxidation, oxaloacetate => 2-oxoglutarate (M00010)
  Citrate cycle, second carbon oxidation, 2-oxoglutarate => oxaloacetate (M00011)
  Leucine biosynthesis, 2-oxoisovalerate => 2-oxoisocaproate (M00432)
  Pyruvate oxidation, pyruvate => acetyl-CoA (M00307)
